One subsystem of Path2Models BMID000000140651, a genome-scale metabolic model of Mycoplasma crocodyli (strain ATCC 51981 / MP145): 4 reactions and 7 genes.
The model assigns no subsystems; reactions are grouped by the KEGG pathway of their KEGG reaction, so a group may be only a fragment of its pathway. Arrows are two-way because the pipeline did not curate directions.

- D-xylulose 5-phosphate(2-) ⇌ D-ribulose 5-phosphate(2-) in the intracellular. D-Ribulose-5-phosphate 3-epimerase (EC 5.1.3.1), encoded by MCRO_0307 or MetaCyc_GI47_304_MONOMER.
- 5-dehydro-4-deoxy-D-glucuronate ⇌ 3-deoxy-D-glycero-hexo-2,5-diulosonate in the intracellular. 5-Dehydro-4-deoxy-D-glucuronate ketol-isomerase (EC 5.3.1.17), encoded by MCRO_0401 or MetaCyc_GI47_393_MONOMER.
- H(+) + NADH(2-) + 3-deoxy-D-glycero-hexo-2,5-diulosonate ⇌ 2-dehydro-3-deoxy-D-gluconate + NAD(+) in the intracellular. 2-Dehydro-3-deoxy-D-gluconate:NAD+ 5-oxidoreductase (EC 1.1.1.125, 1.1.1.127), encoded by MCRO_0395 or MetaCyc_GI47_387_MONOMER.
- H2O + NADP(+) + 2,5-dioxopentanoate ⇌ 2 H(+) + 2-oxoglutarate + NADPH in the intracellular. 2,5-dioxopentanoate:NADP+ 5-oxidoreductase (EC 1.2.1.-, 1.2.1.26, 1.2.1.3), encoded by MCRO_0539.

Genes: MCRO_0307, MetaCyc_GI47_304_MONOMER, MCRO_0401, MetaCyc_GI47_393_MONOMER, MCRO_0395, MetaCyc_GI47_387_MONOMER, MCRO_0539

Subsystem: Pentose and glucuronate interconversions